Purine metabolism in Alteromonas macleodii ATCC 27126
Subsystem of Path2Models BMID000000142346, a genome-scale metabolic model of Alteromonas macleodii ATCC 27126. It holds 78 reactions and 65 genes.
The model assigns no subsystems; reactions are grouped by the KEGG pathway of their KEGG reaction, so a group may be only a fragment of its pathway. Arrows are two-way because the pipeline did not curate directions.

- pyruvate + ATP <=> H(+) + ADP + phosphoenolpyruvate in the intracellular. ATP:pyruvate 2-O-phosphotransferase (EC 2.7.1.40), encoded by MASE_11200 or MASE_12850 or MASE_08435. KEGG R00200.
- H(+) + pyruvate + GTP <=> H(+) + GDP(2-) + phosphoenolpyruvate in the intracellular. GTP:pyruvate 2-O-phosphotransferase (EC 2.7.1.40), encoded by MASE_11200 or MASE_12850. KEGG R00430.
- thioredoxin + GDP(2-) <=> thioredoxin disulfide + H2O + dGDP in the intracellular. 2'-Deoxyguanosine 5'-diphosphate:oxidized-thioredoxin 2'-oxidoreductase (EC 1.17.4.1), encoded by MASE_10125 or MASE_10130. KEGG R02019.
- dGDP + ADP <=> ATP + dGMP(2-) in the intracellular. ATP:dGMP phosphotransferase (EC 2.7.4.12, 2.7.4.8), encoded by MASE_00505. KEGG R02090.
- H2O + dGMP(2-) <=> 2'-deoxyguanosine + phosphate in the intracellular. 2'-Deoxyguanosine 5'-monophosphate phosphohydrolase (EC 3.1.3.2, 3.1.3.31, 3.1.3.5, 3.1.3.6, 3.6.1.11), encoded by MASE_10685. KEGG R01968.
- H2O + dGTP(3-) <=> H(+) + triphosphate(4-) + 2'-deoxyguanosine in the intracellular. dGTP triphosphohydrolase (EC 3.1.5.1), encoded by MASE_10690. KEGG R01856.
- H(+) + dGMP(2-) + ADP <=> ATP + 2'-deoxyguanosine in the intracellular. ATP:deoxyguanosine 5'-phosphotransferase (EC 2.7.1.113, 2.7.1.74), encoded by MASE_10685. KEGG R01967.
- H2O + dGTP(3-) <=> H(+) + diphosphate(3-) + dGMP(2-) in the intracellular. 2'-Deoxyguanosine 5'-triphosphate diphosphohydrolase (EC 3.5.4.25, 3.6.1.-, 3.6.1.19, 3.6.1.23, 3.6.1.55, 3.6.1.56), encoded by MASE_04045. KEGG R01855.
- H2O + L-glutamine zwitterion + 5-phosphoribosyl diphosphate <=> diphosphate(3-) + 5-phosphonato-D-ribosylaminium(1-) + L-glutamate in the intracellular. 5-phosphoribosylamine:diphosphate phospho-alpha-D-ribosyltransferase (glutamate-amidating) (EC 2.4.2.14), encoded by MASE_11650. KEGG R01072.
- H2O + 5'-xanthylate(2-) + ATP + L-glutamine zwitterion <=> 2 H(+) + diphosphate(3-) + GMP(3-) + AMP + L-glutamate in the intracellular. Xanthosine-5'-phosphate:L-glutamine amido-ligase (AMP-forming) (EC 6.3.4.1, 6.3.5.2), encoded by MASE_12775. KEGG R01231.
- H2O + ATP + L-glutamine zwitterion + N(2)-formyl-N(1)-(5-phospho-D-ribosyl)glycinamide(2-) <=> H(+) + 2-(Formamido)-N1-(5-prime-phosphoribosyl)acetamidine + ADP + L-glutamate + phosphate in the intracellular. 5'-Phosphoribosylformylglycinamide:L-glutamine amido-ligase (ADP-forming) (EC 6.3.5.3), encoded by MASE_04555. KEGG R04463.
- H(+) + ATP + 2-(Formamido)-N1-(5-prime-phosphoribosyl)acetamidine <=> H(+) + 5-amino-1-(5-phosphonato-D-ribosyl)imidazol-3-ium + ADP + phosphate in the intracellular. 2-(Formamido)-N1-(5-phosphoribosyl)acetamidine cyclo-ligase (ADP-forming) (EC 6.3.3.1), encoded by MASE_10245. KEGG R04208.
- 2 H(+) + 5-carboxylatoamino-1-(5-O-phosphonato-D-ribosyl)imidazole(3-) + ADP + phosphate <=> ATP + 5-amino-1-(5-phosphonato-D-ribosyl)imidazol-3-ium + bicarbonate in the intracellular. 5-amino-1-(5-phospho-D-ribosyl)imidazole:carbon-dioxide ligase (ADP-forming) (EC 6.3.4.18), encoded by MASE_02070. KEGG R07404.
- 2 H(+) + diphosphate(3-) + GMP(3-) + AMP <=> NH4(+) + 5'-xanthylate(2-) + ATP in the intracellular. Xanthosine-5'-phosphate:ammonia ligase (AMP-forming) (EC 6.3.4.1, 6.3.5.2), encoded by MASE_12775. KEGG R01230.
- 2 H(+) + H2O + allantoate <=> CO(2) + NH4(+) + (S)-2-ureidoglycine in the intracellular. allantoate amidinohydrolase (decarboxylating) (EC 3.5.3.9), encoded by MASE_07245. KEGG R02423.
- H(+) + 5-hydroxy-2-oxo-4-ureido-2,5-dihydro-1H-imidazole-5-carboxylate <=> CO(2) + Allantoin in the intracellular. 2-oxo-4-hydroxy-4-carboxy-5-ureidoimidazoline decarboxylase (EC 4.1.1.-, 4.1.1.n1), encoded by MASE_07155. KEGG R06604, R06605.
- H(+) + H2O + 2'-deoxyadenosine <=> NH4(+) + 2'-deoxyinosine in the intracellular. Deoxyadenosine aminohydrolase (EC 3.5.4.17, 3.5.4.4), encoded by MASE_07195 or MASE_07235 or MASE_13675 or MASE_14655. KEGG R02556.
- H(+) + H2O + adenosine <=> NH4(+) + inosine in the intracellular. Adenosine aminohydrolase (EC 3.5.4.4), encoded by MASE_07195 or MASE_07235 or MASE_13675 or MASE_14655. KEGG R01560.
- inosine + phosphate <=> IMP(2-) + H2O in the intracellular. Inosine 5'-monophosphate phosphohydrolase (EC 3.1.3.1, 3.1.3.31, 3.1.3.5), encoded by MASE_10685. KEGG R01126.
- H(+) + IMP(2-) + L-aspartate(1-) + GTP <=> 2 H(+) + GDP(2-) + N(6)-(1,2-dicarboxylatoethyl)-AMP(4-) + phosphate in the intracellular. IMP:L-aspartate ligase (GDP-forming) (EC 6.3.4.4), encoded by MASE_02120. KEGG R01135.
- AMP + fumarate(2-) <=> N(6)-(1,2-dicarboxylatoethyl)-AMP(4-) in the intracellular. N6-(1,2-dicarboxyethyl)AMP AMP-lyase (fumarate-forming) (EC 4.3.2.2), encoded by MASE_08480. KEGG R01083.
- H(+) + GMP(3-) + ATP <=> GDP(2-) + ADP in the intracellular. ATP:GMP phosphotransferase (EC 2.7.4.8), encoded by MASE_00505. KEGG R00332.
- A 3'-phosphopolynucleotide + phosphate <=> GDP(2-) + A 3'-phosphopolynucleotide in the intracellular. polyribonucleotide:phosphate guanylyltransferase (EC 2.7.7.8), encoded by MASE_08780. KEGG R00439.
- A 3'-phosphopolynucleotide + phosphate <=> A 3'-phosphopolynucleotide + ADP in the intracellular. polyribonucleotide:phosphate adenylyltransferase (EC 2.7.7.8), encoded by MASE_08780. KEGG R00437.
- ATP + A 3'-phosphopolynucleotide <=> diphosphate(3-) + A 3'-phosphopolynucleotide in the intracellular. ATP:polynucleotide adenylyltransferase (EC 2.7.7.19, 2.7.7.48, 2.7.7.6), encoded by MASE_00510 or MASE_16805 or MASE_17535 or MASE_17540. KEGG R00435.
- A 3'-phosphopolynucleotide + GTP <=> diphosphate(3-) + A 3'-phosphopolynucleotide in the intracellular. GTP:RNA guanylyltransferase (DNA-directed) (EC 2.7.7.48, 2.7.7.6), encoded by MASE_00510 or MASE_16805 or MASE_17535 or MASE_17540. KEGG R00441.
- ATP <=> diphosphate(3-) + 3',5'-cyclic AMP(1-) in the intracellular. ATP diphosphate-lyase (cyclizing; 3',5'-cyclic-AMP-forming) (EC 4.6.1.1), encoded by MASE_13510. KEGG R00089.
- diphosphate(3-) + DNA <=> dATP + DNA in the intracellular. Deoxyadenosine 5'-triphosphate:DNA deoxynucleotidyltransferase (DNA-directed) (EC 2.7.7.7), encoded by MASE_00010 or MASE_00080 or MASE_04510 or MASE_07745 or MASE_07940 or MASE_08630 or MASE_12210 or MASE_15120 or MASE_16315 or MASE_18795. KEGG R00375.
- ATP + dADP <=> dATP + ADP in the intracellular. ATP:dADP phosphotransferase (EC 2.7.4.6), encoded by MASE_12850 or MASE_11200. KEGG R01137.
- pyruvate + dATP <=> H(+) + dADP + phosphoenolpyruvate in the intracellular. dATP:pyruvate 2-O-phosphotransferase (EC 2.7.1.40), encoded by MASE_11200 or MASE_12850. KEGG R01138.
- thioredoxin + ADP <=> thioredoxin disulfide + H2O + dADP in the intracellular. 2'-Deoxyadenosine 5'-diphosphate:oxidized-thioredoxin 2'-oxidoreductase (EC 1.17.4.1), encoded by MASE_10125 or MASE_10130. KEGG R02017.
- dADP + ADP <=> ATP + dAMP in the intracellular. ATP:dAMP phosphotransferase (EC 2.7.4.11, 2.7.4.3), encoded by MASE_12175. KEGG R01547.
- H2O + dAMP <=> 2'-deoxyadenosine + phosphate in the intracellular. 2'-Deoxyadenosine 5'-monophosphate phosphohydrolase (EC 3.1.3.5), encoded by MASE_10685. KEGG R02088.
- H(+) + dAMP + ADP <=> ATP + 2'-deoxyadenosine in the intracellular. ATP:deoxyadenosine 5'-phosphotransferase (EC 2.7.1.74, 2.7.1.76), encoded by MASE_10685. KEGG R02089.
- pyruvate + dGTP(3-) <=> H(+) + dGDP + phosphoenolpyruvate in the intracellular. dGTP:pyruvate 2-O-phosphotransferase (EC 2.7.1.40), encoded by MASE_11200 or MASE_12850. KEGG R01858.
- H(+) + ATP + dGDP <=> dGTP(3-) + ADP in the intracellular. ATP:dGDP phosphotransferase (EC 2.7.4.6), encoded by MASE_12850 or MASE_11200. KEGG R01857.
- diphosphate(3-) + DNA <=> dGTP(3-) + DNA in the intracellular. Deoxyguanosine 5'-triphosphate:DNA deoxynucleotidyltransferase (DNA-directed) (EC 2.7.7.7), encoded by MASE_00010 or MASE_00080 or MASE_04510 or MASE_07745 or MASE_07940 or MASE_08630 or MASE_12210 or MASE_15120 or MASE_16315 or MASE_18795. KEGG R00376.
- adenine + 5-phosphoribosyl diphosphate <=> diphosphate(3-) + AMP in the intracellular. AMP:diphosphate phospho-D-ribosyltransferase (EC 2.4.2.7, 2.4.2.8), encoded by MASE_12215. KEGG R00190.
- H(+) + ATP + sulfate <=> diphosphate(3-) + adenosine 5'-phosphosulfate in the intracellular. ATP:sulfate adenylyltransferase (EC 2.7.7.4), encoded by MASE_05715 or MASE_05735. KEGG R00529.
- H(+) + 3'-phosphoadenosine-5'-phosphosulfate + ADP <=> adenosine 5'-phosphosulfate + ATP in the intracellular. ATP:adenylylsulfate 3'-phosphotransferase (EC 2.7.1.25), encoded by MASE_05730 or MASE_19010. KEGG R00509.
- H2O + ITP(3-) <=> H(+) + diphosphate(3-) + IMP(2-) in the intracellular. Inosine 5'-triphosphate pyrophosphohydrolase (EC 3.6.1.-, 3.6.1.19, 3.6.1.8), encoded by MASE_03250 or MASE_04045. KEGG R00720.
- H(+) + NADH(2-) + 5'-xanthylate(2-) <=> IMP(2-) + H2O + NAD(+) in the intracellular. IMP:NAD+ oxidoreductase (EC 1.1.1.205), encoded by MASE_12780. KEGG R01130.
- IMP(2-) + H2O <=> 5-formamido-1-(5-phospho-D-ribosyl)imidazole-4-carboxamide(2-) in the intracellular. IMP 1,2-hydrolase (decyclizing) (EC 2.1.2.3, 3.5.4.10), encoded by MASE_18845. KEGG R01127.
- 10-formyltetrahydrofolate(2-) + 5-amino-1-(5-phospho-D-ribosyl)imidazole-4-carboxamide(2-) <=> 5-formamido-1-(5-phospho-D-ribosyl)imidazole-4-carboxamide(2-) + (6S)-5,6,7,8-tetrahydrofolate in the intracellular. 10-Formyltetrahydrofolate:5'-phosphoribosyl-5-amino-4-imidazolecarboxamide formyltransferase (EC 2.1.2.3), encoded by MASE_18845 or MASE_10250. KEGG R04560.
- ATP + 5-amino-1-(5-phospho-D-ribosyl)imidazole-4-carboxamide(2-) + formate <=> 5-formamido-1-(5-phospho-D-ribosyl)imidazole-4-carboxamide(2-) + ADP + phosphate in the intracellular. 5-formaminoimidazole-4-carboxamide-1-beta-D-ribofuranosyl 5'-monophosphate synthetase (EC 6.3.4.-), encoded by MASE_18845. KEGG R06975.
- H(+) + N(2)-formyl-N(1)-(5-phospho-D-ribosyl)glycinamide(2-) + (6S)-5,6,7,8-tetrahydrofolate <=> 10-formyltetrahydrofolate(2-) + N(1)-(5-phospho-D-ribosyl)glycinamide(1-) in the intracellular. 10-Formyltetrahydrofolate:5'-phosphoribosylglycinamide formyltransferase (EC 2.1.2.2), encoded by MASE_10250 or MASE_18845. KEGG R04325.
- H(+) + N(1)-(5-phospho-D-ribosyl)glycinamide(1-) + ADP + phosphate <=> glycine + ATP + 5-phosphonato-D-ribosylaminium(1-) in the intracellular. 5-Phospho-D-ribosylamine:glycine ligase (ADP-forming) (EC 6.3.4.13), encoded by MASE_18855. KEGG R04144.
- H2O + hypoxanthine + NAD(+) <=> H(+) + NADH(2-) + 9H-xanthine in the intracellular. hypoxanthine:NAD+ oxidoreductase (EC 1.1.1.204, 1.17.1.4), encoded by MASE_07165 or MASE_07170 or MASE_13545 or MASE_13550 or MASE_13555. KEGG R01768.
- H(+) + NADH(2-) + 7,9-dihydro-1H-purine-2,6,8(3H)-trione <=> 9H-xanthine + H2O + NAD(+) in the intracellular. xanthine:NAD+ oxidoreductase (EC 1.1.1.204, 1.17.1.4), encoded by MASE_07165 or MASE_07170 or MASE_13545 or MASE_13550 or MASE_13555. KEGG R02103.
- H2O + hypoxanthine + dioxygen <=> 9H-xanthine + hydrogen peroxide in the intracellular. Hypoxanthine:oxygen oxidoreductase (EC 1.17.1.4, 1.17.3.2, 1.2.3.11), encoded by MASE_07165 or MASE_07170 or MASE_13545 or MASE_13550 or MASE_13555. KEGG R01769.
- hydrogen peroxide + 7,9-dihydro-1H-purine-2,6,8(3H)-trione <=> 9H-xanthine + H2O + dioxygen in the intracellular. Xanthine:oxygen oxidoreductase (EC 1.17.3.2), encoded by MASE_07165 or MASE_07170 or MASE_13545 or MASE_13550 or MASE_13555. KEGG R02107.
- H2O + GTP <=> H(+) + diphosphate(3-) + GMP(3-) in the intracellular. GTP diphosphohydrolase (diphosphate-forming) (EC 3.5.4.25, 3.6.1.19, 3.6.1.55, 3.6.1.8, 3.6.1.9), encoded by MASE_03250 or MASE_04045. KEGG R00426.
- guanosine + phosphate <=> GMP(3-) + H2O in the intracellular. Guanosine 5'-monophosphate phosphohydrolase (EC 3.1.3.1, 3.1.3.2, 3.1.3.25, 3.1.3.31, 3.1.3.5, 3.1.3.6, 3.6.1.11), encoded by MASE_10685. KEGG R01227.
- guanine + 5-phosphoribosyl diphosphate <=> diphosphate(3-) + GMP(3-) in the intracellular. GMP:diphosphate 5-phospho-alpha-D-ribosyltransferase (EC 2.4.2.22, 2.4.2.7, 2.4.2.8), encoded by MASE_12215. KEGG R01229.
- H(+) + diphosphate(3-) + 5'-xanthylate(2-) <=> XTP(3-) + H2O in the intracellular. XTP pyrophosphohydrolase (EC 3.6.1.-, 3.6.1.19), encoded by MASE_04045. KEGG R02720.
- H2O + ATP <=> H(+) + diphosphate(3-) + AMP in the intracellular. ATP diphosphohydrolase (diphosphate-forming) (EC 3.6.1.8, 6.5.1.1, 6.5.1.3), encoded by MASE_03250. KEGG R00087.
- dITP + H2O <=> H(+) + diphosphate(3-) + dIMP in the intracellular. 2'-Deoxyinosine-5'-triphosphate pyrophosphohydrolase (EC 3.6.1.-, 3.6.1.19), encoded by MASE_04045. KEGG R03531.
- diphosphate(3-) + 3',5'-cyclic GMP(1-) <=> GTP in the intracellular. GTP diphosphate-lyase (cyclizing; 3',5'-cyclic-GMP-forming) (EC 4.6.1.1, 4.6.1.2), encoded by MASE_13510. KEGG R00434.
- 5-phosphoribosyl diphosphate + 5-amino-4-imidazolecarboxyamide <=> diphosphate(3-) + 5-amino-1-(5-phospho-D-ribosyl)imidazole-4-carboxamide(2-) in the intracellular. 1-(5'-Phosphoribosyl)-5-amino-4-imidazolecarboxamide:pyrophosphate phosphoribosyltransferase (EC 2.4.2.7), encoded by MASE_12215. KEGG R04378.
- (2S)-2-[5-amino-1-(5-O-phosphonato-beta-D-ribosyl)imidazole-4-carboxamido]succinate <=> 5-amino-1-(5-phospho-D-ribosyl)imidazole-4-carboxamide(2-) + fumarate(2-) in the intracellular. 1-(5'-Phosphoribosyl)-5-amino-4-(N-succinocarboxamide)-imidazole AMP-lyase (EC 4.3.2.2), encoded by MASE_08480. KEGG R04559.
- H(+) + GTP + ADP <=> ATP + GDP(2-) in the intracellular. ATP:GDP phosphotransferase (EC 2.7.4.6, 2.7.4.8), encoded by MASE_12850 or MASE_11200. KEGG R00330.
- H2O + 5'-xanthylate(2-) <=> xanthosine + phosphate in the intracellular. Xanthosine 5'-phosphate phosphohydrolase (EC 3.1.3.5), encoded by MASE_10685. KEGG R02719.
- H(+) + AMP + 5-phosphoribosyl diphosphate <=> ATP + D-ribose 5-phosphate in the intracellular. ATP:D-ribose-5-phosphate diphosphotransferase (EC 2.7.6.1), encoded by MASE_06860. KEGG R01049.
- alpha-D-ribose 1-phosphate(2-) <=> D-ribose 5-phosphate in the intracellular. D-Ribose 1,5-phosphomutase (EC 5.4.2.2, 5.4.2.7), encoded by MASE_06975. KEGG R01057.
- H2O + ADP-D-ribose <=> 2 H(+) + AMP + D-ribose 5-phosphate in the intracellular. ADP-ribose ribophosphohydrolase (EC 3.6.1.-, 3.6.1.13, 3.6.1.21, 3.6.1.53), encoded by MASE_02635 or MASE_19005. KEGG R01054.
- H(+) + (2S)-2-[5-amino-1-(5-O-phosphonato-beta-D-ribosyl)imidazole-4-carboxamido]succinate + ADP + phosphate <=> ATP + L-aspartate(1-) + 5-amino-1-(5-phosphonato-D-ribosyl)imidazole-4-carboxylate in the intracellular. 1-(5-Phosphoribosyl)-5-amino-4-carboxyimidazole:L-aspartate ligase (ADP-forming) (EC 6.3.2.6), encoded by MASE_10175. KEGG R04591.
- 5-amino-1-(5-phosphonato-D-ribosyl)imidazole-4-carboxylate <=> 5-carboxylatoamino-1-(5-O-phosphonato-D-ribosyl)imidazole(3-) in the intracellular. 5-carboxyamino-1-(5-phospho-D-ribosyl)imidazole carboxymutase (EC 5.4.99.18), encoded by MASE_02065. KEGG R07405.
- ATP + ADP <=> ATP + ADP in the intracellular. ATP:ADP phosphatransferase (EC 2.4.2.12, 2.7.4.6, 3.6.4.10), encoded by MASE_12850 or MASE_11200. KEGG R00124.
- AMP + ATP <=> 2 ADP in the intracellular. ATP:AMP phosphotransferase (EC 2.7.4.3), encoded by MASE_12175. KEGG R00127.
- H(+) + ATP + IDP <=> ITP(3-) + ADP in the intracellular. ATP:IDP phosphotransferase (EC 2.7.4.6), encoded by MASE_12850. KEGG R00722.
- H(+) + 5-hydroxy-2-oxo-4-ureido-2,5-dihydro-1H-imidazole-5-carboxylate <=> 5-hydroxyisouric acid + H2O in the intracellular. 5-hydroxyisourate amidohydrolase (EC 3.5.2.17), encoded by MASE_07150. KEGG R06601.
- 2 H(+) + guanosine 3',5'-bis(diphosphate) + phosphate <=> H(+) + guanosine 3'-diphosphate 5'-triphosphate + H2O in the intracellular. guanosine 3'-diphosphate 5'-triphosphate 5'-phosphohydrolase (EC 3.6.1.11, 3.6.1.40), encoded by MASE_02025 or MASE_03655. KEGG R03409.
- H(+) + AMP + guanosine 3'-diphosphate 5'-triphosphate <=> ATP + GTP in the intracellular. ATP:GTP 3'-diphosphotransferase (EC 2.7.6.5), encoded by MASE_03245. KEGG R00429.
- 2 H(+) + 2 ADP <=> P(1),P(4)-bis(5'-adenosyl) tetraphosphate(4-) + H2O in the intracellular. P1,P4-bis(5'-adenosyl)-tetraphosphate nucleotidebisphosphohydrolase (EC 3.6.1.41), encoded by MASE_03165. KEGG R00125.
- H2O + ATP <=> H(+) + ADP + phosphate in the intracellular. ATP phosphohydrolase (EC 3.6.3.6), encoded by MASE_03250. KEGG R00086.
- dIDP + ATP <=> dITP + ADP in the intracellular. ATP:dIDP phosphotransferase (EC 2.7.4.6), encoded by MASE_12850. KEGG R03530.
- H(+) + AMP + ADP <=> adenosine + ATP in the intracellular. ATP:adenosine 5'-phosphotransferase (EC 2.7.1.20, 2.7.1.74), encoded by MASE_10685. KEGG R00185.
- adenosine + phosphate <=> AMP + H2O in the intracellular. Adenosine 5'-monophosphate phosphohydrolase (EC 3.1.3.1, 3.1.3.2, 3.1.3.31, 3.1.3.5, 3.1.3.6, 3.6.1.11, 3.6.1.5, 3.6.1.9), encoded by MASE_10685. KEGG R00183.

Genes: MASE_11200, MASE_12850, MASE_08435, MASE_06860, MASE_06975, MASE_10125, MASE_10130, MASE_07245, MASE_11650, MASE_18855, MASE_10250, MASE_18845, MASE_10245, MASE_08480, MASE_10175, MASE_08780, MASE_13510, MASE_00510, MASE_16805, MASE_17535, MASE_17540, MASE_00010, MASE_00080, MASE_04510, MASE_07745, MASE_07940, MASE_08630, MASE_12210, MASE_15120, MASE_16315, MASE_18795, MASE_12175, MASE_02120, MASE_10685, MASE_12215, MASE_07195, MASE_07235, MASE_13675, MASE_14655, MASE_12780, MASE_12775, MASE_00505, MASE_07150, MASE_02025, MASE_03655, MASE_03245, MASE_03165, MASE_05715, MASE_05735, MASE_05730, MASE_19010, MASE_07165, MASE_07170, MASE_13545, MASE_13550, MASE_13555, MASE_04555, MASE_03250, MASE_04045, MASE_10690, MASE_02635, MASE_19005, MASE_02070, MASE_02065, MASE_07155